ModelinRefCondition_gthrd_c (bgoli/cbmpy-dev): Membrane Lipid Metabolism
Organism: an organism or community that the file does not name
3 reactions.
The model file names no subsystems; reactions are grouped by the subsystem or pathway that their identifiers have in BiGG, VMH, KEGG or MetaCyc, so a group may be only a fragment of its pathway.

1. beta-ketoacyl-ACP synthase (KAS14), EC 2.3.1.-, 2.3.1.179, 2.3.1.180
   H+ + Malonyl-[acyl-carrier protein] + Acetyl-ACP → CO2 + Acetoacetyl-ACP + acyl carrier protein  (cytosol)

2. Malonyl-CoA-ACP transacylase (MCOATA), EC 2.3.1.-, 2.3.1.0, 2.3.1.39
   acyl carrier protein + Malonyl-CoA ⇌ Malonyl-[acyl-carrier protein] + Coenzyme A  (cytosol)

3. beta-ketoacyl-ACP synthase (2) (KAS15), EC 2.3.1.180
   H+ + Malonyl-[acyl-carrier protein] + Acetyl-CoA → CO2 + Acetoacetyl-ACP + Coenzyme A  (cytosol)